P1_B7 (Mvgnu/glyclact): Aromatic Compounds Degradation, B Ketoadipate pathway
Organism: an organism or community that the file does not name
8 reactions and 2 genes.
The model file names no subsystems; reactions are grouped by the subsystem or pathway that their identifiers have in BiGG, VMH, KEGG or MetaCyc, so a group may be only a fragment of its pathway.

reaction | equation | compartment | EC | gene rule | PMID
Benzoate 1,2-dioxygenase | Benzoate + H+ + NADH + O2 => Cis-1,2-Dihydroxycyclohexa-3,5-diene-1-carboxylate + NAD+ | cytosol | 1.14.12.10 | - | -
1,2-dihydrodihydroxybenzoate dehydrogenase | Cis-1,2-Dihydroxycyclohexa-3,5-diene-1-carboxylate + NAD+ => Catechol + CO2 + NADH | cytosol | 1.3.1.25 | - | -
3-oxoadipate enol-lactone hydrolase | 5-Oxo-4,5-dihydrofuran-2-acetate + H2O => 3-Oxoadipate + H+ | cytosol | 3.1.1.24 | - | -
3-oxoadipate CoA-transferase | 3-Oxoadipate + Succinyl-CoA => 3-Oxoadipyl-CoA + Succinate | cytosol | 2.8.3.6 | - | -
VanillinNAD oxidoreductase | H2O + NAD+ + Vanillin => 2 H+ + NADH + Vanillate | cytosol | 1.2.1.67 | - | -
Vanillateoxygen oxidoreductase  demethylating | H+ + NADH + O2 + Vanillate => 3,4-Dihydroxybenzoate + Formaldehyde + H2O + NAD+ | cytosol | 1.14.13.82 | OAECIDCC_00287 | -
Protocatechuate 3 4 dioxygenase | 3,4-Dihydroxybenzoate + O2 => Cis,cis-Butadiene-1,2,4-tricarboxylate + 2 H+ | cytosol | 1.13.11.3 | - | -
3 carboxy cis cis muconate cycloisomerase | Cis,cis-Butadiene-1,2,4-tricarboxylate + H+ => 4-Carboxymuconolactone | cytosol | 5.5.1.2 | OAECIDCC_00802 | -